One subsystem of GCF_020709285.1 (pascalaldo/bigg_models_data), a genome-scale metabolic model of an organism or community that the file does not name: 7 reactions and 1 gene.
The model file names no subsystems; reactions are grouped by the subsystem or pathway that their identifiers have in BiGG, VMH, KEGG or MetaCyc, so a group may be only a fragment of its pathway.

- H2O + NADH => (R)-NADHX in the cytosol. NADH hydratase, spontaneous (no gene).
- Adenosine 5'-(3-{5-[(2S)-5-carbamoyl-2-hydroxy-3,4-dihydropyridin-1-yl]-5-deoxy-?-D-ribofuranosyl} dihydrogen diphosphate) <=> (R)-NADHX in the cytosol. NADHX epimerase, encoded by CLOINNGCF_020709285_13805.
- H2O + NADH => Adenosine 5'-(3-{5-[(2S)-5-carbamoyl-2-hydroxy-3,4-dihydropyridin-1-yl]-5-deoxy-?-D-ribofuranosyl} dihydrogen diphosphate) in the cytosol. NADH hydratase, spontaneous (no gene).
- ADP + Adenosine 5'-(3-{5-[(2S)-5-carbamoyl-2-hydroxy-3,4-dihydropyridin-1-yl]-5-deoxy-?-D-ribofuranosyl} dihydrogen diphosphate) => AMP + H+ + NADH + Phosphate in the cytosol. NADHX dehydratase, encoded by CLOINNGCF_020709285_13805.
- H2O + NADPH => (R)-NADPHX in the cytosol. NADPH hydratase, spontaneous (no gene).
- (R)-NADPHX <=> (S)-NADPHX in the cytosol. NADPHX epimerase, encoded by CLOINNGCF_020709285_13805.
- ADP + (S)-NADPHX => AMP + H+ + NADPH + Phosphate in the cytosol. NADPHX dehydratase, encoded by CLOINNGCF_020709285_13805.

Subsystem: Metabolite Repair